iCN718 strain model 470.2668: Phenylalanine, tyrosine and tryptophan biosynthesis
Organism: Acinetobacter baumannii strain 470.2668
25 reactions and 27 genes.

1. 3-deoxy-D-arabino-heptulosonate 7-phosphate synthetase, EC 2.5.1.54
   D-Erythrose 4-phosphate + H2O + Phosphoenolpyruvate → 2-Dehydro-3-deoxy-D-arabino-heptonate 7-phosphate + Phosphate  (cytosol)
   Genes: ABAYE1658 or ABAYE1989

2. 3-dehydroquinate synthase, EC 4.2.3.4
   2-Dehydro-3-deoxy-D-arabino-heptonate 7-phosphate → 3-Dehydroquinate + Phosphate  (cytosol)
   Genes: ABAYE0296

3. 3-dehydroquinate dehydratase, irreversible, EC 4.2.1.10
   3-Dehydroquinate ⇌ 3-Dehydroshikimate + H2O  (cytosol)
   Genes: ABAYE1539 or ABAYE1682

4. Shikimate dehydrogenase, EC 1.1.1.25, 1.1.1.282
   3-Dehydroshikimate + H+ + Nicotinamide adenine dinucleotide phosphate - reduced → Nicotinamide adenine dinucleotide phosphate + Shikimate  (cytosol)
   Genes: ABAYE0377

5. Shikimate kinase, EC 2.7.1.71
   ATP C10H12N5O13P3 + Shikimate → ADP C10H12N5O10P2 + H+ + Shikimate 5-phosphate  (cytosol)
   Genes: ABAYE0295

6. 3-phosphoshikimate 1-carboxyvinyltransferase, EC 2.5.1.19
   Phosphoenolpyruvate + Shikimate 5-phosphate → 5-O-(1-Carboxyvinyl)-3-phosphoshikimate + Phosphate  (cytosol)
   Genes: ABAYE1207

7. Chorismate synthase, EC 4.2.3.5
   5-O-(1-Carboxyvinyl)-3-phosphoshikimate → Chorismate + Phosphate  (cytosol)
   Genes: ABAYE1953

8. Anthranilate synthase, EC 4.1.3.27
   Chorismate + L-Glutamine → Anthranilate + L-Glutamate + H+ + Pyruvate  (cytosol)
   Genes: ABAYE1123 or ABAYE3497

9. Anthranilate phosphoribosyltransferase, EC 2.4.2.18
   Anthranilate + 5-Phospho-alpha-D-ribose 1-diphosphate → Diphosphate + N-(5-Phospho-D-ribosyl)anthranilate  (cytosol)
   Genes: ABAYE1119

10. Phosphoribosylanthranilate isomerase (irreversible), EC 5.3.1.24
   N-(5-Phospho-D-ribosyl)anthranilate → 1-(2-Carboxyphenylamino)-1-deoxy-D-ribulose 5-phosphate  (cytosol)
   Genes: ABAYE0607

11. Indole-3-glycerol-phosphate synthase, EC 4.1.1.48
   1-(2-Carboxyphenylamino)-1-deoxy-D-ribulose 5-phosphate + H+ → C'-(3-Indolyl)-glycerol 3-phosphate + CO2 + H2O  (cytosol)
   Genes: ABAYE1118

12. Tryptophan synthase (indoleglycerol phosphate), EC 4.2.1.20
   C'-(3-Indolyl)-glycerol 3-phosphate + L-Serine → Glyceraldehyde 3-phosphate + H2O + L-Tryptophan  (cytosol)
   Genes: ABAYE0608 or ABAYE0613 or ABAYE1955

13. Tryptophan synthase (indoleglycerol phosphate), EC 4.1.2.8, 4.2.1.20
   C'-(3-Indolyl)-glycerol 3-phosphate ⇌ Glyceraldehyde 3-phosphate + Indole  (cytosol)
   Genes: ABAYE0613

14. Tryptophan synthase (indole), EC 4.2.1.122, 4.2.1.20
   Indole + L-Serine → H2O + L-Tryptophan  (cytosol)
   Genes: ABAYE0608 or ABAYE1955

15. Tyrosine transaminase  irreversible, EC 2.6.1.1, 2.6.1.5, 2.6.1.57
   3-(4-Hydroxyphenyl)pyruvate + L-Glutamate → 2-Oxoglutarate + L-Tyrosine  (cytosol)
   Genes: ABAYE0951 or ABAYE3130 or ABAYE3795

16. Tyrosyl-tRNA synthetase, EC 6.1.1.1
   ATP C10H12N5O13P3 + TRNA(Tyr) + L-Tyrosine → AMP C10H12N5O7P + Diphosphate + L-Tyrosyl-tRNA(Tyr)  (cytosol)
   Genes: ABAYE0014

17. Anthranilate synthase 2, EC 4.1.3.27
   Chorismate + Ammonium → Anthranilate + H2O + H+ + Pyruvate  (cytosol)
   Genes: ABAYE1123 or ABAYE3497

18. Chorismate mutase, EC 5.4.99.5
   Chorismate ⇌ Prephenate  (cytosol)
   Genes: ABAYE1206 or ABAYE1477

19. Prephenate dehydratase, EC 4.2.1.51, 4.2.1.91
   H+ + Prephenate → CO2 + H2O + Phenylpyruvate  (cytosol)
   Genes: ABAYE1206

20. Prephenate dehydrogenase, EC 1.3.1.12
   Nicotinamide adenine dinucleotide + Prephenate → 3-(4-Hydroxyphenyl)pyruvate + CO2 + Nicotinamide adenine dinucleotide - reduced  (cytosol)
   Genes: ABAYE1207

21. QSDH
   Pyrroloquinoline-quinone + Shikimate ⇌ 3-Dehydroshikimate + 2 H+ + Reduced pyrroloquinoline-quinone  (cytosol)
   Genes: ABAYE1685

22. Q3DHS
   3-Dehydroshikimate ⇌ 3,4-Dihydroxybenzoate  (cytosol)
   Genes: ABAYE1683

23. Quinate dehydrogenase  pyrroloquinoline quinone, EC 1.1.5.8, 1.1.99.25
   Pyrroloquinoline-quinone + Quinate ⇌ 3-Dehydroquinate + Reduced pyrroloquinoline-quinone  (cytosol)
   Genes: ABAYE1685

24. L-Arogenate hydro-lyase, EC 4.2.1.51, 4.2.1.91
   L-Arogenate → CO2 + H2O + L-Phenylalanine  (cytosol)
   Genes: ABAYE1206

25. Phenylalanyl-tRNA synthetase, EC 6.1.1.20
   ATP C10H12N5O13P3 + L-Phenylalanine + TRNA(Phe) → AMP C10H12N5O7P + L-Phenylalanyl-tRNA(Phe) + Diphosphate  (cytosol)
   Genes: ABAYE3159 and ABAYE3160